One subsystem of AGORA2 Acinetobacter baumannii OIFC338, a genome-scale metabolic model of Acinetobacter baumannii OIFC338, version 2.01: 5 reactions and 4 genes.

- ATP + proton + Propionate → Propinol adenylate + Diphosphate in the cytosol. Propanoate:CoA ligase (AMP-forming) irreversible, encoded by ACIN7338_RS17510.
- Propinol adenylate + Coenzyme A ⇌ AMP + proton + Propanoyl-CoA in the cytosol. Propinol Adenylate:Coa Ligase (AMP-Forming) Ec:6.2.1.17 Ec:6.2.1.1, encoded by ACIN7338_RS17510.
- ATP + D-glycerate → 3-Phospho-D-glycerate + ADP + proton in the cytosol. ATP:(R)-Glycerate 3-Phosphotransferase Ec:2.7.1.31, encoded by ACIN7338_RS21845.
- Isocitrate + Nicotinamide adenine dinucleotide phosphate ⇌ oxalatosuccinate(3-) + proton + Nicotinamide adenine dinucleotide phosphate - reduced in the cytosol. Isocitrate:NADP+ Oxidoreductase (Decarboxylating) Ec:1.1.1.42, encoded by ACIN7338_RS23425 or ACIN7338_RS23415.
- oxalatosuccinate(3-) + proton → 2-Oxoglutarate + Carbon dioxide in the cytosol. Oxalosuccinate:NADP+ Oxidoreductase (Decarboxylating) Ec:1.1.1.42, encoded by ACIN7338_RS23425 or ACIN7338_RS23415.

Genes: ACIN7338_RS23425, ACIN7338_RS23415, ACIN7338_RS17510, ACIN7338_RS21845

Subsystem: Unassigned